Organism: Homo sapiens

Associated metabolites:
TG(24:0/20:2n6/18:3(6Z,9Z,12Z)); TG(24:0/20:2n6/20:2n6); TG(24:0/20:2n6/20:3n6); TG(24:0/20:2n6/20:4(5Z,8Z,11Z,14Z)); TG(24:0/20:2n6/22:2(13Z,16Z)); TG(24:0/20:2n6/22:4(7Z,10Z,13Z,16Z)); TG(24:0/20:2n6/22:5(4Z,7Z,10Z,13Z,16Z)); TG(24:0/20:2n6/18:3(9Z,12Z,15Z)); TG(24:0/20:2n6/18:4(6Z,9Z,12Z,15Z)); TG(24:0/20:2n6/20:4(8Z,11Z,14Z,17Z)); TG(24:0/20:2n6/20:5(5Z,8Z,11Z,14Z,17Z)); TG(24:0/20:2n6/22:5(7Z,10Z,13Z,16Z,19Z)); TG(24:0/20:2n6/22:6(4Z,7Z,10Z,13Z,16Z,19Z)); TG(24:0/20:2n6/O-18:0); TG(24:0/20:3n6/24:0); TG(24:0/20:3n6/14:1(9Z)); TG(24:0/20:3n6/16:1(9Z)); TG(24:0/20:3n6/18:1(11Z)); TG(24:0/20:3n6/18:1(9Z)); TG(24:0/20:3n6/20:1(11Z)); TG(24:0/20:3n6/20:3(5Z,8Z,11Z)); TG(24:0/20:3n6/22:1(13Z)); TG(24:0/20:3n6/24:1(15Z)); TG(24:0/20:3n6/18:2(9Z,12Z)); TG(24:0/20:3n6/18:3(6Z,9Z,12Z)); TG(24:0/20:3n6/20:2n6); TG(24:0/20:3n6/20:3n6); TG(24:0/20:3n6/20:4(5Z,8Z,11Z,14Z)); TG(24:0/20:3n6/22:2(13Z,16Z)); TG(24:0/20:3n6/22:4(7Z,10Z,13Z,16Z)); TG(24:0/20:3n6/22:5(4Z,7Z,10Z,13Z,16Z)); TG(24:0/20:3n6/18:3(9Z,12Z,15Z)); TG(24:0/20:3n6/18:4(6Z,9Z,12Z,15Z)); TG(24:0/20:3n6/20:4(8Z,11Z,14Z,17Z)); TG(24:0/20:3n6/20:5(5Z,8Z,11Z,14Z,17Z)); TG(24:0/20:3n6/22:5(7Z,10Z,13Z,16Z,19Z)); TG(24:0/20:3n6/22:6(4Z,7Z,10Z,13Z,16Z,19Z)); TG(24:0/20:3n6/O-18:0); TG(24:0/20:4(5Z,8Z,11Z,14Z)/24:0); TG(24:0/20:4(5Z,8Z,11Z,14Z)/14:1(9Z)); TG(24:0/20:4(5Z,8Z,11Z,14Z)/16:1(9Z)); TG(24:0/20:4(5Z,8Z,11Z,14Z)/18:1(11Z)); TG(24:0/20:4(5Z,8Z,11Z,14Z)/18:1(9Z)); TG(24:0/20:4(5Z,8Z,11Z,14Z)/20:1(11Z)); TG(24:0/20:4(5Z,8Z,11Z,14Z)/20:3(5Z,8Z,11Z)); TG(24:0/20:4(5Z,8Z,11Z,14Z)/22:1(13Z)); TG(24:0/20:4(5Z,8Z,11Z,14Z)/24:1(15Z)); TG(24:0/20:4(5Z,8Z,11Z,14Z)/18:2(9Z,12Z)); TG(24:0/20:4(5Z,8Z,11Z,14Z)/18:3(6Z,9Z,12Z)); TG(24:0/20:4(5Z,8Z,11Z,14Z)/20:2n6); TG(24:0/20:4(5Z,8Z,11Z,14Z)/20:3n6); TG(24:0/20:4(5Z,8Z,11Z,14Z)/20:4(5Z,8Z,11Z,14Z)); TG(24:0/20:4(5Z,8Z,11Z,14Z)/22:2(13Z,16Z)); TG(24:0/20:4(5Z,8Z,11Z,14Z)/22:4(7Z,10Z,13Z,16Z)); TG(24:0/20:4(5Z,8Z,11Z,14Z)/22:5(4Z,7Z,10Z,13Z,16Z)); TG(24:0/20:4(5Z,8Z,11Z,14Z)/18:3(9Z,12Z,15Z)); TG(24:0/20:4(5Z,8Z,11Z,14Z)/18:4(6Z,9Z,12Z,15Z)); TG(24:0/20:4(5Z,8Z,11Z,14Z)/20:4(8Z,11Z,14Z,17Z)); TG(24:0/20:4(5Z,8Z,11Z,14Z)/20:5(5Z,8Z,11Z,14Z,17Z)); TG(24:0/20:4(5Z,8Z,11Z,14Z)/22:5(7Z,10Z,13Z,16Z,19Z)); TG(24:0/20:4(5Z,8Z,11Z,14Z)/22:6(4Z,7Z,10Z,13Z,16Z,19Z)); TG(24:0/20:4(5Z,8Z,11Z,14Z)/O-18:0); TG(24:0/22:2(13Z,16Z)/24:0); TG(24:0/22:2(13Z,16Z)/14:1(9Z)); TG(24:0/22:2(13Z,16Z)/16:1(9Z)); TG(24:0/22:2(13Z,16Z)/18:1(11Z)); TG(24:0/22:2(13Z,16Z)/18:1(9Z)); TG(24:0/22:2(13Z,16Z)/20:1(11Z)); TG(24:0/22:2(13Z,16Z)/20:3(5Z,8Z,11Z)); TG(24:0/22:2(13Z,16Z)/22:1(13Z)); TG(24:0/22:2(13Z,16Z)/24:1(15Z)); TG(24:0/22:2(13Z,16Z)/18:2(9Z,12Z)); TG(24:0/22:2(13Z,16Z)/18:3(6Z,9Z,12Z)); TG(24:0/22:2(13Z,16Z)/20:2n6); TG(24:0/22:2(13Z,16Z)/20:3n6); TG(24:0/22:2(13Z,16Z)/20:4(5Z,8Z,11Z,14Z)); TG(24:0/22:2(13Z,16Z)/22:2(13Z,16Z)); TG(24:0/22:2(13Z,16Z)/22:4(7Z,10Z,13Z,16Z)); TG(24:0/22:2(13Z,16Z)/22:5(4Z,7Z,10Z,13Z,16Z)); TG(24:0/22:2(13Z,16Z)/18:3(9Z,12Z,15Z)); TG(24:0/22:2(13Z,16Z)/18:4(6Z,9Z,12Z,15Z)); TG(24:0/22:2(13Z,16Z)/20:4(8Z,11Z,14Z,17Z)); TG(24:0/22:2(13Z,16Z)/20:5(5Z,8Z,11Z,14Z,17Z)); TG(24:0/22:2(13Z,16Z)/22:5(7Z,10Z,13Z,16Z,19Z)); TG(24:0/22:2(13Z,16Z)/22:6(4Z,7Z,10Z,13Z,16Z,19Z)); TG(24:0/22:2(13Z,16Z)/O-18:0); TG(24:0/22:4(7Z,10Z,13Z,16Z)/24:0); TG(24:0/22:4(7Z,10Z,13Z,16Z)/14:1(9Z)); TG(24:0/22:4(7Z,10Z,13Z,16Z)/16:1(9Z)); TG(24:0/22:4(7Z,10Z,13Z,16Z)/18:1(11Z)); TG(24:0/22:4(7Z,10Z,13Z,16Z)/18:1(9Z)); TG(24:0/22:4(7Z,10Z,13Z,16Z)/20:1(11Z)); TG(24:0/22:4(7Z,10Z,13Z,16Z)/20:3(5Z,8Z,11Z)); TG(24:0/22:4(7Z,10Z,13Z,16Z)/22:1(13Z)); TG(24:0/22:4(7Z,10Z,13Z,16Z)/24:1(15Z)); TG(24:0/22:4(7Z,10Z,13Z,16Z)/18:2(9Z,12Z)); TG(24:0/22:4(7Z,10Z,13Z,16Z)/18:3(6Z,9Z,12Z)); TG(24:0/22:4(7Z,10Z,13Z,16Z)/20:2n6); TG(24:0/22:4(7Z,10Z,13Z,16Z)/20:3n6); TG(24:0/22:4(7Z,10Z,13Z,16Z)/20:4(5Z,8Z,11Z,14Z)); TG(24:0/22:4(7Z,10Z,13Z,16Z)/22:2(13Z,16Z)); TG(24:0/22:4(7Z,10Z,13Z,16Z)/22:4(7Z,10Z,13Z,16Z)); TG(24:0/22:4(7Z,10Z,13Z,16Z)/22:5(4Z,7Z,10Z,13Z,16Z)); TG(24:0/22:4(7Z,10Z,13Z,16Z)/18:3(9Z,12Z,15Z)); TG(24:0/22:4(7Z,10Z,13Z,16Z)/18:4(6Z,9Z,12Z,15Z)); TG(24:0/22:4(7Z,10Z,13Z,16Z)/20:4(8Z,11Z,14Z,17Z)); TG(24:0/22:4(7Z,10Z,13Z,16Z)/20:5(5Z,8Z,11Z,14Z,17Z)); TG(24:0/22:4(7Z,10Z,13Z,16Z)/22:5(7Z,10Z,13Z,16Z,19Z)); TG(24:0/22:4(7Z,10Z,13Z,16Z)/22:6(4Z,7Z,10Z,13Z,16Z,19Z)); TG(24:0/22:4(7Z,10Z,13Z,16Z)/O-18:0); TG(24:0/22:5(4Z,7Z,10Z,13Z,16Z)/24:0); TG(24:0/22:5(4Z,7Z,10Z,13Z,16Z)/14:1(9Z)); TG(24:0/22:5(4Z,7Z,10Z,13Z,16Z)/16:1(9Z)); TG(24:0/22:5(4Z,7Z,10Z,13Z,16Z)/18:1(11Z)); TG(24:0/22:5(4Z,7Z,10Z,13Z,16Z)/18:1(9Z)); TG(24:0/22:5(4Z,7Z,10Z,13Z,16Z)/20:1(11Z)); TG(24:0/22:5(4Z,7Z,10Z,13Z,16Z)/20:3(5Z,8Z,11Z)); TG(24:0/22:5(4Z,7Z,10Z,13Z,16Z)/22:1(13Z)); TG(24:0/22:5(4Z,7Z,10Z,13Z,16Z)/24:1(15Z)); TG(24:0/22:5(4Z,7Z,10Z,13Z,16Z)/18:2(9Z,12Z)); TG(24:0/22:5(4Z,7Z,10Z,13Z,16Z)/18:3(6Z,9Z,12Z)); TG(24:0/22:5(4Z,7Z,10Z,13Z,16Z)/20:2n6); TG(24:0/22:5(4Z,7Z,10Z,13Z,16Z)/20:3n6); TG(24:0/22:5(4Z,7Z,10Z,13Z,16Z)/20:4(5Z,8Z,11Z,14Z)); TG(24:0/22:5(4Z,7Z,10Z,13Z,16Z)/22:2(13Z,16Z)); TG(24:0/22:5(4Z,7Z,10Z,13Z,16Z)/22:4(7Z,10Z,13Z,16Z)); TG(24:0/22:5(4Z,7Z,10Z,13Z,16Z)/22:5(4Z,7Z,10Z,13Z,16Z)); TG(24:0/22:5(4Z,7Z,10Z,13Z,16Z)/18:3(9Z,12Z,15Z)); TG(24:0/22:5(4Z,7Z,10Z,13Z,16Z)/18:4(6Z,9Z,12Z,15Z)); TG(24:0/22:5(4Z,7Z,10Z,13Z,16Z)/20:4(8Z,11Z,14Z,17Z)); TG(24:0/22:5(4Z,7Z,10Z,13Z,16Z)/20:5(5Z,8Z,11Z,14Z,17Z)); TG(24:0/22:5(4Z,7Z,10Z,13Z,16Z)/22:5(7Z,10Z,13Z,16Z,19Z)); TG(24:0/22:5(4Z,7Z,10Z,13Z,16Z)/22:6(4Z,7Z,10Z,13Z,16Z,19Z)); TG(24:0/22:5(4Z,7Z,10Z,13Z,16Z)/O-18:0); TG(24:0/18:3(9Z,12Z,15Z)/24:0); TG(24:0/18:3(9Z,12Z,15Z)/14:1(9Z)); TG(24:0/18:3(9Z,12Z,15Z)/16:1(9Z)); TG(24:0/18:3(9Z,12Z,15Z)/18:1(11Z)); TG(24:0/18:3(9Z,12Z,15Z)/18:1(9Z)); TG(24:0/18:3(9Z,12Z,15Z)/20:1(11Z)); TG(24:0/18:3(9Z,12Z,15Z)/20:3(5Z,8Z,11Z)); TG(24:0/18:3(9Z,12Z,15Z)/22:1(13Z)); TG(24:0/18:3(9Z,12Z,15Z)/24:1(15Z)); TG(24:0/18:3(9Z,12Z,15Z)/18:2(9Z,12Z)); TG(24:0/18:3(9Z,12Z,15Z)/18:3(6Z,9Z,12Z)); TG(24:0/18:3(9Z,12Z,15Z)/20:2n6); TG(24:0/18:3(9Z,12Z,15Z)/20:3n6); TG(24:0/18:3(9Z,12Z,15Z)/20:4(5Z,8Z,11Z,14Z)); TG(24:0/18:3(9Z,12Z,15Z)/22:2(13Z,16Z)); TG(24:0/18:3(9Z,12Z,15Z)/22:4(7Z,10Z,13Z,16Z)); TG(24:0/18:3(9Z,12Z,15Z)/22:5(4Z,7Z,10Z,13Z,16Z)); TG(24:0/18:3(9Z,12Z,15Z)/18:3(9Z,12Z,15Z)); TG(24:0/18:3(9Z,12Z,15Z)/18:4(6Z,9Z,12Z,15Z)); TG(24:0/18:3(9Z,12Z,15Z)/20:4(8Z,11Z,14Z,17Z)); TG(24:0/18:3(9Z,12Z,15Z)/20:5(5Z,8Z,11Z,14Z,17Z)); TG(24:0/18:3(9Z,12Z,15Z)/22:5(7Z,10Z,13Z,16Z,19Z)); TG(24:0/18:3(9Z,12Z,15Z)/22:6(4Z,7Z,10Z,13Z,16Z,19Z)); TG(24:0/18:3(9Z,12Z,15Z)/O-18:0); TG(24:0/18:4(6Z,9Z,12Z,15Z)/24:0); TG(24:0/18:4(6Z,9Z,12Z,15Z)/14:1(9Z)); TG(24:0/18:4(6Z,9Z,12Z,15Z)/16:1(9Z)); TG(24:0/18:4(6Z,9Z,12Z,15Z)/18:1(11Z)); TG(24:0/18:4(6Z,9Z,12Z,15Z)/18:1(9Z)); TG(24:0/18:4(6Z,9Z,12Z,15Z)/20:1(11Z)); TG(24:0/18:4(6Z,9Z,12Z,15Z)/20:3(5Z,8Z,11Z)); TG(24:0/18:4(6Z,9Z,12Z,15Z)/22:1(13Z)); TG(24:0/18:4(6Z,9Z,12Z,15Z)/24:1(15Z)); TG(24:0/18:4(6Z,9Z,12Z,15Z)/18:2(9Z,12Z)); TG(24:0/18:4(6Z,9Z,12Z,15Z)/18:3(6Z,9Z,12Z)); TG(24:0/18:4(6Z,9Z,12Z,15Z)/20:2n6); TG(24:0/18:4(6Z,9Z,12Z,15Z)/20:3n6); TG(24:0/18:4(6Z,9Z,12Z,15Z)/20:4(5Z,8Z,11Z,14Z)); TG(24:0/18:4(6Z,9Z,12Z,15Z)/22:2(13Z,16Z)); TG(24:0/18:4(6Z,9Z,12Z,15Z)/22:4(7Z,10Z,13Z,16Z)); TG(24:0/18:4(6Z,9Z,12Z,15Z)/22:5(4Z,7Z,10Z,13Z,16Z)); TG(24:0/18:4(6Z,9Z,12Z,15Z)/18:3(9Z,12Z,15Z)); TG(24:0/18:4(6Z,9Z,12Z,15Z)/18:4(6Z,9Z,12Z,15Z)); TG(24:0/18:4(6Z,9Z,12Z,15Z)/20:4(8Z,11Z,14Z,17Z)); TG(24:0/18:4(6Z,9Z,12Z,15Z)/20:5(5Z,8Z,11Z,14Z,17Z)); TG(24:0/18:4(6Z,9Z,12Z,15Z)/22:5(7Z,10Z,13Z,16Z,19Z)); TG(24:0/18:4(6Z,9Z,12Z,15Z)/22:6(4Z,7Z,10Z,13Z,16Z,19Z)); TG(24:0/18:4(6Z,9Z,12Z,15Z)/O-18:0); TG(24:0/20:4(8Z,11Z,14Z,17Z)/24:0); TG(24:0/20:4(8Z,11Z,14Z,17Z)/14:1(9Z)); TG(24:0/20:4(8Z,11Z,14Z,17Z)/16:1(9Z)); TG(24:0/20:4(8Z,11Z,14Z,17Z)/18:1(11Z)); TG(24:0/20:4(8Z,11Z,14Z,17Z)/18:1(9Z)); TG(24:0/20:4(8Z,11Z,14Z,17Z)/20:1(11Z)); TG(24:0/20:4(8Z,11Z,14Z,17Z)/20:3(5Z,8Z,11Z)); TG(24:0/20:4(8Z,11Z,14Z,17Z)/22:1(13Z)); TG(24:0/20:4(8Z,11Z,14Z,17Z)/24:1(15Z)); TG(24:0/20:4(8Z,11Z,14Z,17Z)/18:2(9Z,12Z)); TG(24:0/20:4(8Z,11Z,14Z,17Z)/18:3(6Z,9Z,12Z)); TG(24:0/20:4(8Z,11Z,14Z,17Z)/20:2n6); TG(24:0/20:4(8Z,11Z,14Z,17Z)/20:3n6); TG(24:0/20:4(8Z,11Z,14Z,17Z)/20:4(5Z,8Z,11Z,14Z)); TG(24:0/20:4(8Z,11Z,14Z,17Z)/22:2(13Z,16Z)); TG(24:0/20:4(8Z,11Z,14Z,17Z)/22:4(7Z,10Z,13Z,16Z)); TG(24:0/20:4(8Z,11Z,14Z,17Z)/22:5(4Z,7Z,10Z,13Z,16Z)); TG(24:0/20:4(8Z,11Z,14Z,17Z)/18:3(9Z,12Z,15Z)); TG(24:0/20:4(8Z,11Z,14Z,17Z)/18:4(6Z,9Z,12Z,15Z)); TG(24:0/20:4(8Z,11Z,14Z,17Z)/20:4(8Z,11Z,14Z,17Z)); TG(24:0/20:4(8Z,11Z,14Z,17Z)/20:5(5Z,8Z,11Z,14Z,17Z)); TG(24:0/20:4(8Z,11Z,14Z,17Z)/22:5(7Z,10Z,13Z,16Z,19Z)); TG(24:0/20:4(8Z,11Z,14Z,17Z)/22:6(4Z,7Z,10Z,13Z,16Z,19Z)); TG(24:0/20:4(8Z,11Z,14Z,17Z)/O-18:0); TG(24:0/20:5(5Z,8Z,11Z,14Z,17Z)/24:0); TG(24:0/20:5(5Z,8Z,11Z,14Z,17Z)/14:1(9Z)); TG(24:0/20:5(5Z,8Z,11Z,14Z,17Z)/16:1(9Z)); TG(24:0/20:5(5Z,8Z,11Z,14Z,17Z)/18:1(11Z)); TG(24:0/20:5(5Z,8Z,11Z,14Z,17Z)/18:1(9Z)); TG(24:0/20:5(5Z,8Z,11Z,14Z,17Z)/20:1(11Z)); TG(24:0/20:5(5Z,8Z,11Z,14Z,17Z)/20:3(5Z,8Z,11Z)); TG(24:0/20:5(5Z,8Z,11Z,14Z,17Z)/22:1(13Z)); TG(24:0/20:5(5Z,8Z,11Z,14Z,17Z)/24:1(15Z)); TG(24:0/20:5(5Z,8Z,11Z,14Z,17Z)/18:2(9Z,12Z)); TG(24:0/20:5(5Z,8Z,11Z,14Z,17Z)/18:3(6Z,9Z,12Z)); TG(24:0/20:5(5Z,8Z,11Z,14Z,17Z)/20:2n6); TG(24:0/20:5(5Z,8Z,11Z,14Z,17Z)/20:3n6); TG(24:0/20:5(5Z,8Z,11Z,14Z,17Z)/20:4(5Z,8Z,11Z,14Z)); TG(24:0/20:5(5Z,8Z,11Z,14Z,17Z)/22:2(13Z,16Z)); TG(24:0/20:5(5Z,8Z,11Z,14Z,17Z)/22:4(7Z,10Z,13Z,16Z)); TG(24:0/20:5(5Z,8Z,11Z,14Z,17Z)/22:5(4Z,7Z,10Z,13Z,16Z)); TG(24:0/20:5(5Z,8Z,11Z,14Z,17Z)/18:3(9Z,12Z,15Z)); TG(24:0/20:5(5Z,8Z,11Z,14Z,17Z)/18:4(6Z,9Z,12Z,15Z)); TG(24:0/20:5(5Z,8Z,11Z,14Z,17Z)/20:4(8Z,11Z,14Z,17Z)); TG(24:0/20:5(5Z,8Z,11Z,14Z,17Z)/20:5(5Z,8Z,11Z,14Z,17Z)); TG(24:0/20:5(5Z,8Z,11Z,14Z,17Z)/22:5(7Z,10Z,13Z,16Z,19Z)); TG(24:0/20:5(5Z,8Z,11Z,14Z,17Z)/22:6(4Z,7Z,10Z,13Z,16Z,19Z)); TG(24:0/20:5(5Z,8Z,11Z,14Z,17Z)/O-18:0); TG(24:0/22:5(7Z,10Z,13Z,16Z,19Z)/24:0); TG(24:0/22:5(7Z,10Z,13Z,16Z,19Z)/14:1(9Z)); TG(24:0/22:5(7Z,10Z,13Z,16Z,19Z)/16:1(9Z)); TG(24:0/22:5(7Z,10Z,13Z,16Z,19Z)/18:1(11Z)); TG(24:0/22:5(7Z,10Z,13Z,16Z,19Z)/18:1(9Z)); TG(24:0/22:5(7Z,10Z,13Z,16Z,19Z)/20:1(11Z)); TG(24:0/22:5(7Z,10Z,13Z,16Z,19Z)/20:3(5Z,8Z,11Z)); TG(24:0/22:5(7Z,10Z,13Z,16Z,19Z)/22:1(13Z)); TG(24:0/22:5(7Z,10Z,13Z,16Z,19Z)/24:1(15Z)); TG(24:0/22:5(7Z,10Z,13Z,16Z,19Z)/18:2(9Z,12Z)); TG(24:0/22:5(7Z,10Z,13Z,16Z,19Z)/18:3(6Z,9Z,12Z)); TG(24:0/22:5(7Z,10Z,13Z,16Z,19Z)/20:2n6); TG(24:0/22:5(7Z,10Z,13Z,16Z,19Z)/20:3n6); TG(24:0/22:5(7Z,10Z,13Z,16Z,19Z)/20:4(5Z,8Z,11Z,14Z)); TG(24:0/22:5(7Z,10Z,13Z,16Z,19Z)/22:2(13Z,16Z)); TG(24:0/22:5(7Z,10Z,13Z,16Z,19Z)/22:4(7Z,10Z,13Z,16Z)); TG(24:0/22:5(7Z,10Z,13Z,16Z,19Z)/22:5(4Z,7Z,10Z,13Z,16Z)); TG(24:0/22:5(7Z,10Z,13Z,16Z,19Z)/18:3(9Z,12Z,15Z)); TG(24:0/22:5(7Z,10Z,13Z,16Z,19Z)/18:4(6Z,9Z,12Z,15Z)); TG(24:0/22:5(7Z,10Z,13Z,16Z,19Z)/20:4(8Z,11Z,14Z,17Z)); TG(24:0/22:5(7Z,10Z,13Z,16Z,19Z)/20:5(5Z,8Z,11Z,14Z,17Z)); TG(24:0/22:5(7Z,10Z,13Z,16Z,19Z)/22:5(7Z,10Z,13Z,16Z,19Z)); TG(24:0/22:5(7Z,10Z,13Z,16Z,19Z)/22:6(4Z,7Z,10Z,13Z,16Z,19Z)); TG(24:0/22:5(7Z,10Z,13Z,16Z,19Z)/O-18:0); TG(24:0/22:6(4Z,7Z,10Z,13Z,16Z,19Z)/24:0); TG(24:0/22:6(4Z,7Z,10Z,13Z,16Z,19Z)/14:1(9Z)); TG(24:0/22:6(4Z,7Z,10Z,13Z,16Z,19Z)/16:1(9Z)); TG(24:0/22:6(4Z,7Z,10Z,13Z,16Z,19Z)/18:1(11Z)); TG(24:0/22:6(4Z,7Z,10Z,13Z,16Z,19Z)/18:1(9Z)); TG(24:0/22:6(4Z,7Z,10Z,13Z,16Z,19Z)/20:1(11Z)); TG(24:0/22:6(4Z,7Z,10Z,13Z,16Z,19Z)/20:3(5Z,8Z,11Z)); TG(24:0/22:6(4Z,7Z,10Z,13Z,16Z,19Z)/22:1(13Z)); TG(24:0/22:6(4Z,7Z,10Z,13Z,16Z,19Z)/24:1(15Z)); TG(24:0/22:6(4Z,7Z,10Z,13Z,16Z,19Z)/18:2(9Z,12Z)); TG(24:0/22:6(4Z,7Z,10Z,13Z,16Z,19Z)/18:3(6Z,9Z,12Z)); TG(24:0/22:6(4Z,7Z,10Z,13Z,16Z,19Z)/20:2n6); TG(24:0/22:6(4Z,7Z,10Z,13Z,16Z,19Z)/20:3n6); TG(24:0/22:6(4Z,7Z,10Z,13Z,16Z,19Z)/20:4(5Z,8Z,11Z,14Z)); TG(24:0/22:6(4Z,7Z,10Z,13Z,16Z,19Z)/22:2(13Z,16Z)); TG(24:0/22:6(4Z,7Z,10Z,13Z,16Z,19Z)/22:4(7Z,10Z,13Z,16Z)); TG(24:0/22:6(4Z,7Z,10Z,13Z,16Z,19Z)/22:5(4Z,7Z,10Z,13Z,16Z)); TG(24:0/22:6(4Z,7Z,10Z,13Z,16Z,19Z)/18:3(9Z,12Z,15Z)); TG(24:0/22:6(4Z,7Z,10Z,13Z,16Z,19Z)/18:4(6Z,9Z,12Z,15Z)); TG(24:0/22:6(4Z,7Z,10Z,13Z,16Z,19Z)/20:4(8Z,11Z,14Z,17Z)); TG(24:0/22:6(4Z,7Z,10Z,13Z,16Z,19Z)/20:5(5Z,8Z,11Z,14Z,17Z)); TG(24:0/22:6(4Z,7Z,10Z,13Z,16Z,19Z)/22:5(7Z,10Z,13Z,16Z,19Z)); TG(24:0/22:6(4Z,7Z,10Z,13Z,16Z,19Z)/22:6(4Z,7Z,10Z,13Z,16Z,19Z)); TG(24:0/22:6(4Z,7Z,10Z,13Z,16Z,19Z)/O-18:0); TG(24:0/O-18:0/24:0); TG(24:0/O-18:0/14:1(9Z)); TG(24:0/O-18:0/16:1(9Z)); TG(24:0/O-18:0/18:1(11Z)); TG(24:0/O-18:0/18:1(9Z)); TG(24:0/O-18:0/20:1(11Z)); TG(24:0/O-18:0/20:3(5Z,8Z,11Z)); TG(24:0/O-18:0/22:1(13Z)); TG(24:0/O-18:0/24:1(15Z)); TG(24:0/O-18:0/18:2(9Z,12Z)); TG(24:0/O-18:0/18:3(6Z,9Z,12Z)); TG(24:0/O-18:0/20:2n6); TG(24:0/O-18:0/20:3n6); TG(24:0/O-18:0/20:4(5Z,8Z,11Z,14Z)); TG(24:0/O-18:0/22:2(13Z,16Z)); TG(24:0/O-18:0/22:4(7Z,10Z,13Z,16Z)); TG(24:0/O-18:0/22:5(4Z,7Z,10Z,13Z,16Z)); TG(24:0/O-18:0/18:3(9Z,12Z,15Z)); TG(24:0/O-18:0/18:4(6Z,9Z,12Z,15Z)); TG(24:0/O-18:0/20:4(8Z,11Z,14Z,17Z)); TG(24:0/O-18:0/20:5(5Z,8Z,11Z,14Z,17Z)); TG(24:0/O-18:0/22:5(7Z,10Z,13Z,16Z,19Z)); TG(24:0/O-18:0/22:6(4Z,7Z,10Z,13Z,16Z,19Z)); TG(14:1(9Z)/14:0/14:1(9Z)); TG(14:1(9Z)/14:0/16:1(9Z)); TG(14:1(9Z)/14:0/18:1(11Z)); TG(14:1(9Z)/14:0/18:1(9Z)); TG(14:1(9Z)/14:0/20:1(11Z)); TG(14:1(9Z)/14:0/20:3(5Z,8Z,11Z)); TG(14:1(9Z)/14:0/22:1(13Z)); TG(14:1(9Z)/14:0/24:1(15Z)); TG(14:1(9Z)/14:0/18:2(9Z,12Z)); TG(14:1(9Z)/14:0/18:3(6Z,9Z,12Z)); TG(14:1(9Z)/14:0/20:2n6); TG(14:1(9Z)/14:0/20:3n6); TG(14:1(9Z)/14:0/20:4(5Z,8Z,11Z,14Z)); TG(14:1(9Z)/14:0/22:2(13Z,16Z)); TG(14:1(9Z)/14:0/22:4(7Z,10Z,13Z,16Z)); TG(14:1(9Z)/14:0/22:5(4Z,7Z,10Z,13Z,16Z)); TG(14:1(9Z)/14:0/18:3(9Z,12Z,15Z)); TG(14:1(9Z)/14:0/18:4(6Z,9Z,12Z,15Z)); TG(14:1(9Z)/14:0/20:4(8Z,11Z,14Z,17Z)); TG(14:1(9Z)/14:0/20:5(5Z,8Z,11Z,14Z,17Z)); TG(14:1(9Z)/14:0/22:5(7Z,10Z,13Z,16Z,19Z)); TG(14:1(9Z)/14:0/22:6(4Z,7Z,10Z,13Z,16Z,19Z)); TG(14:1(9Z)/14:0/O-18:0); TG(14:1(9Z)/15:0/14:1(9Z)); TG(14:1(9Z)/15:0/16:1(9Z)); TG(14:1(9Z)/15:0/18:1(11Z)); TG(14:1(9Z)/15:0/18:1(9Z)); TG(14:1(9Z)/15:0/20:1(11Z)); TG(14:1(9Z)/15:0/20:3(5Z,8Z,11Z)); TG(14:1(9Z)/15:0/22:1(13Z)); TG(14:1(9Z)/15:0/24:1(15Z)); TG(14:1(9Z)/15:0/18:2(9Z,12Z)); TG(14:1(9Z)/15:0/18:3(6Z,9Z,12Z)); TG(14:1(9Z)/15:0/20:2n6); TG(14:1(9Z)/15:0/20:3n6); TG(14:1(9Z)/15:0/20:4(5Z,8Z,11Z,14Z)); TG(14:1(9Z)/15:0/22:2(13Z,16Z)); TG(14:1(9Z)/15:0/22:4(7Z,10Z,13Z,16Z)); TG(14:1(9Z)/15:0/22:5(4Z,7Z,10Z,13Z,16Z)); TG(14:1(9Z)/15:0/18:3(9Z,12Z,15Z)); TG(14:1(9Z)/15:0/18:4(6Z,9Z,12Z,15Z)); TG(14:1(9Z)/15:0/20:4(8Z,11Z,14Z,17Z)); TG(14:1(9Z)/15:0/20:5(5Z,8Z,11Z,14Z,17Z)); TG(14:1(9Z)/15:0/22:5(7Z,10Z,13Z,16Z,19Z)); TG(14:1(9Z)/15:0/22:6(4Z,7Z,10Z,13Z,16Z,19Z)); TG(14:1(9Z)/15:0/O-18:0); TG(14:1(9Z)/16:0/14:1(9Z)); TG(14:1(9Z)/16:0/16:1(9Z)); TG(14:1(9Z)/16:0/18:1(11Z)); TG(14:1(9Z)/16:0/18:1(9Z)); TG(14:1(9Z)/16:0/20:1(11Z)); TG(14:1(9Z)/16:0/20:3(5Z,8Z,11Z)); TG(14:1(9Z)/16:0/22:1(13Z)); TG(14:1(9Z)/16:0/24:1(15Z)); TG(14:1(9Z)/16:0/18:2(9Z,12Z)); TG(14:1(9Z)/16:0/18:3(6Z,9Z,12Z)); TG(14:1(9Z)/16:0/20:2n6); TG(14:1(9Z)/16:0/20:3n6); TG(14:1(9Z)/16:0/20:4(5Z,8Z,11Z,14Z)); TG(14:1(9Z)/16:0/22:2(13Z,16Z)); TG(14:1(9Z)/16:0/22:4(7Z,10Z,13Z,16Z)); TG(14:1(9Z)/16:0/22:5(4Z,7Z,10Z,13Z,16Z)); TG(14:1(9Z)/16:0/18:3(9Z,12Z,15Z)); TG(14:1(9Z)/16:0/18:4(6Z,9Z,12Z,15Z)); TG(14:1(9Z)/16:0/20:4(8Z,11Z,14Z,17Z)); TG(14:1(9Z)/16:0/20:5(5Z,8Z,11Z,14Z,17Z)); TG(14:1(9Z)/16:0/22:5(7Z,10Z,13Z,16Z,19Z)); TG(14:1(9Z)/16:0/22:6(4Z,7Z,10Z,13Z,16Z,19Z)); TG(14:1(9Z)/16:0/O-18:0); TG(14:1(9Z)/18:0/14:1(9Z)); TG(14:1(9Z)/18:0/16:1(9Z)); TG(14:1(9Z)/18:0/18:1(11Z)); TG(14:1(9Z)/18:0/18:1(9Z)); TG(14:1(9Z)/18:0/20:1(11Z)); TG(14:1(9Z)/18:0/20:3(5Z,8Z,11Z)); TG(14:1(9Z)/18:0/22:1(13Z)); TG(14:1(9Z)/18:0/24:1(15Z)); TG(14:1(9Z)/18:0/18:2(9Z,12Z)); TG(14:1(9Z)/18:0/18:3(6Z,9Z,12Z)); TG(14:1(9Z)/18:0/20:2n6); TG(14:1(9Z)/18:0/20:3n6); TG(14:1(9Z)/18:0/20:4(5Z,8Z,11Z,14Z)); TG(14:1(9Z)/18:0/22:2(13Z,16Z)); TG(14:1(9Z)/18:0/22:4(7Z,10Z,13Z,16Z)); TG(14:1(9Z)/18:0/22:5(4Z,7Z,10Z,13Z,16Z)); TG(14:1(9Z)/18:0/18:3(9Z,12Z,15Z)); TG(14:1(9Z)/18:0/18:4(6Z,9Z,12Z,15Z)); TG(14:1(9Z)/18:0/20:4(8Z,11Z,14Z,17Z)); TG(14:1(9Z)/18:0/20:5(5Z,8Z,11Z,14Z,17Z)); TG(14:1(9Z)/18:0/22:5(7Z,10Z,13Z,16Z,19Z)); TG(14:1(9Z)/18:0/22:6(4Z,7Z,10Z,13Z,16Z,19Z)); TG(14:1(9Z)/18:0/O-18:0); TG(14:1(9Z)/20:0/14:1(9Z)); TG(14:1(9Z)/20:0/16:1(9Z)); TG(14:1(9Z)/20:0/18:1(11Z)); TG(14:1(9Z)/20:0/18:1(9Z)); TG(14:1(9Z)/20:0/20:1(11Z)); TG(14:1(9Z)/20:0/20:3(5Z,8Z,11Z)); TG(14:1(9Z)/20:0/22:1(13Z)); TG(14:1(9Z)/20:0/24:1(15Z)); TG(14:1(9Z)/20:0/18:2(9Z,12Z)); TG(14:1(9Z)/20:0/18:3(6Z,9Z,12Z)); TG(14:1(9Z)/20:0/20:2n6); TG(14:1(9Z)/20:0/20:3n6); TG(14:1(9Z)/20:0/20:4(5Z,8Z,11Z,14Z)); TG(14:1(9Z)/20:0/22:2(13Z,16Z)); TG(14:1(9Z)/20:0/22:4(7Z,10Z,13Z,16Z)); TG(14:1(9Z)/20:0/22:5(4Z,7Z,10Z,13Z,16Z)); TG(14:1(9Z)/20:0/18:3(9Z,12Z,15Z)); TG(14:1(9Z)/20:0/18:4(6Z,9Z,12Z,15Z)); TG(14:1(9Z)/20:0/20:4(8Z,11Z,14Z,17Z)); TG(14:1(9Z)/20:0/20:5(5Z,8Z,11Z,14Z,17Z)); TG(14:1(9Z)/20:0/22:5(7Z,10Z,13Z,16Z,19Z)); TG(14:1(9Z)/20:0/22:6(4Z,7Z,10Z,13Z,16Z,19Z)); TG(14:1(9Z)/20:0/O-18:0); TG(14:1(9Z)/22:0/14:1(9Z)); TG(14:1(9Z)/22:0/16:1(9Z)); TG(14:1(9Z)/22:0/18:1(11Z)); TG(14:1(9Z)/22:0/18:1(9Z)); TG(14:1(9Z)/22:0/20:1(11Z)); TG(14:1(9Z)/22:0/20:3(5Z,8Z,11Z)); TG(14:1(9Z)/22:0/22:1(13Z)); TG(14:1(9Z)/22:0/24:1(15Z)); TG(14:1(9Z)/22:0/18:2(9Z,12Z)); TG(14:1(9Z)/22:0/18:3(6Z,9Z,12Z)); TG(14:1(9Z)/22:0/20:2n6); TG(14:1(9Z)/22:0/20:3n6); TG(14:1(9Z)/22:0/20:4(5Z,8Z,11Z,14Z)); TG(14:1(9Z)/22:0/22:2(13Z,16Z)); TG(14:1(9Z)/22:0/22:4(7Z,10Z,13Z,16Z)); TG(14:1(9Z)/22:0/22:5(4Z,7Z,10Z,13Z,16Z)); TG(14:1(9Z)/22:0/18:3(9Z,12Z,15Z)); TG(14:1(9Z)/22:0/18:4(6Z,9Z,12Z,15Z)); TG(14:1(9Z)/22:0/20:4(8Z,11Z,14Z,17Z)); TG(14:1(9Z)/22:0/20:5(5Z,8Z,11Z,14Z,17Z)); TG(14:1(9Z)/22:0/22:5(7Z,10Z,13Z,16Z,19Z)); TG(14:1(9Z)/22:0/22:6(4Z,7Z,10Z,13Z,16Z,19Z)); TG(14:1(9Z)/22:0/O-18:0); TG(14:1(9Z)/24:0/14:1(9Z)); TG(14:1(9Z)/24:0/16:1(9Z)); TG(14:1(9Z)/24:0/18:1(11Z)); TG(14:1(9Z)/24:0/18:1(9Z)); TG(14:1(9Z)/24:0/20:1(11Z)); TG(14:1(9Z)/24:0/20:3(5Z,8Z,11Z)); TG(14:1(9Z)/24:0/22:1(13Z)); TG(14:1(9Z)/24:0/24:1(15Z)); TG(14:1(9Z)/24:0/18:2(9Z,12Z)); TG(14:1(9Z)/24:0/18:3(6Z,9Z,12Z)); TG(14:1(9Z)/24:0/20:2n6); TG(14:1(9Z)/24:0/20:3n6); TG(14:1(9Z)/24:0/20:4(5Z,8Z,11Z,14Z)); TG(14:1(9Z)/24:0/22:2(13Z,16Z)); TG(14:1(9Z)/24:0/22:4(7Z,10Z,13Z,16Z)); TG(14:1(9Z)/24:0/22:5(4Z,7Z,10Z,13Z,16Z)); TG(14:1(9Z)/24:0/18:3(9Z,12Z,15Z)); TG(14:1(9Z)/24:0/18:4(6Z,9Z,12Z,15Z)); TG(14:1(9Z)/24:0/20:4(8Z,11Z,14Z,17Z)); TG(14:1(9Z)/24:0/20:5(5Z,8Z,11Z,14Z,17Z)); TG(14:1(9Z)/24:0/22:5(7Z,10Z,13Z,16Z,19Z)); TG(14:1(9Z)/24:0/22:6(4Z,7Z,10Z,13Z,16Z,19Z)); TG(14:1(9Z)/24:0/O-18:0); TG(14:1(9Z)/14:1(9Z)/14:1(9Z)); TG(14:1(9Z)/14:1(9Z)/16:1(9Z)); TG(14:1(9Z)/14:1(9Z)/18:1(11Z)); TG(14:1(9Z)/14:1(9Z)/18:1(9Z)); TG(14:1(9Z)/14:1(9Z)/20:1(11Z)); TG(14:1(9Z)/14:1(9Z)/20:3(5Z,8Z,11Z)); TG(14:1(9Z)/14:1(9Z)/22:1(13Z)); TG(14:1(9Z)/14:1(9Z)/24:1(15Z)); TG(14:1(9Z)/14:1(9Z)/18:2(9Z,12Z)); TG(14:1(9Z)/14:1(9Z)/18:3(6Z,9Z,12Z)); TG(14:1(9Z)/14:1(9Z)/20:2n6); TG(14:1(9Z)/14:1(9Z)/20:3n6); TG(14:1(9Z)/14:1(9Z)/20:4(5Z,8Z,11Z,14Z)); TG(14:1(9Z)/14:1(9Z)/22:2(13Z,16Z)); TG(14:1(9Z)/14:1(9Z)/22:4(7Z,10Z,13Z,16Z)); TG(14:1(9Z)/14:1(9Z)/22:5(4Z,7Z,10Z,13Z,16Z)); TG(14:1(9Z)/14:1(9Z)/18:3(9Z,12Z,15Z)); TG(14:1(9Z)/14:1(9Z)/18:4(6Z,9Z,12Z,15Z)); TG(14:1(9Z)/14:1(9Z)/20:4(8Z,11Z,14Z,17Z)); TG(14:1(9Z)/14:1(9Z)/20:5(5Z,8Z,11Z,14Z,17Z)); TG(14:1(9Z)/14:1(9Z)/22:5(7Z,10Z,13Z,16Z,19Z)); TG(14:1(9Z)/14:1(9Z)/22:6(4Z,7Z,10Z,13Z,16Z,19Z)); TG(14:1(9Z)/14:1(9Z)/O-18:0); TG(14:1(9Z)/16:1(9Z)/14:1(9Z)); TG(14:1(9Z)/16:1(9Z)/16:1(9Z)); TG(14:1(9Z)/16:1(9Z)/18:1(11Z)); TG(14:1(9Z)/16:1(9Z)/18:1(9Z)); TG(14:1(9Z)/16:1(9Z)/20:1(11Z)); TG(14:1(9Z)/16:1(9Z)/20:3(5Z,8Z,11Z)); TG(14:1(9Z)/16:1(9Z)/22:1(13Z)); TG(14:1(9Z)/16:1(9Z)/24:1(15Z)); TG(14:1(9Z)/16:1(9Z)/18:2(9Z,12Z)); TG(14:1(9Z)/16:1(9Z)/18:3(6Z,9Z,12Z)); TG(14:1(9Z)/16:1(9Z)/20:2n6); TG(14:1(9Z)/16:1(9Z)/20:3n6); TG(14:1(9Z)/16:1(9Z)/20:4(5Z,8Z,11Z,14Z)); TG(14:1(9Z)/16:1(9Z)/22:2(13Z,16Z)); TG(14:1(9Z)/16:1(9Z)/22:4(7Z,10Z,13Z,16Z)); TG(14:1(9Z)/16:1(9Z)/22:5(4Z,7Z,10Z,13Z,16Z)); TG(14:1(9Z)/16:1(9Z)/18:3(9Z,12Z,15Z)); TG(14:1(9Z)/16:1(9Z)/18:4(6Z,9Z,12Z,15Z)); TG(14:1(9Z)/16:1(9Z)/20:4(8Z,11Z,14Z,17Z)); TG(14:1(9Z)/16:1(9Z)/20:5(5Z,8Z,11Z,14Z,17Z)); TG(14:1(9Z)/16:1(9Z)/22:5(7Z,10Z,13Z,16Z,19Z)); TG(14:1(9Z)/16:1(9Z)/22:6(4Z,7Z,10Z,13Z,16Z,19Z)); TG(14:1(9Z)/16:1(9Z)/O-18:0); TG(14:1(9Z)/18:1(11Z)/14:1(9Z)); TG(14:1(9Z)/18:1(11Z)/16:1(9Z)); TG(14:1(9Z)/18:1(11Z)/18:1(11Z)); TG(14:1(9Z)/18:1(11Z)/18:1(9Z)); TG(14:1(9Z)/18:1(11Z)/20:1(11Z)); TG(14:1(9Z)/18:1(11Z)/20:3(5Z,8Z,11Z)); TG(14:1(9Z)/18:1(11Z)/22:1(13Z)); TG(14:1(9Z)/18:1(11Z)/24:1(15Z)); TG(14:1(9Z)/18:1(11Z)/18:2(9Z,12Z)); TG(14:1(9Z)/18:1(11Z)/18:3(6Z,9Z,12Z)); TG(14:1(9Z)/18:1(11Z)/20:2n6); TG(14:1(9Z)/18:1(11Z)/20:3n6); TG(14:1(9Z)/18:1(11Z)/20:4(5Z,8Z,11Z,14Z)); TG(14:1(9Z)/18:1(11Z)/22:2(13Z,16Z)); TG(14:1(9Z)/18:1(11Z)/22:4(7Z,10Z,13Z,16Z)); TG(14:1(9Z)/18:1(11Z)/22:5(4Z,7Z,10Z,13Z,16Z)); TG(14:1(9Z)/18:1(11Z)/18:3(9Z,12Z,15Z)); TG(14:1(9Z)/18:1(11Z)/18:4(6Z,9Z,12Z,15Z)); TG(14:1(9Z)/18:1(11Z)/20:4(8Z,11Z,14Z,17Z)); TG(14:1(9Z)/18:1(11Z)/20:5(5Z,8Z,11Z,14Z,17Z)); TG(14:1(9Z)/18:1(11Z)/22:5(7Z,10Z,13Z,16Z,19Z)); TG(14:1(9Z)/18:1(11Z)/22:6(4Z,7Z,10Z,13Z,16Z,19Z)); TG(14:1(9Z)/18:1(11Z)/O-18:0); TG(14:1(9Z)/18:1(9Z)/14:1(9Z)); TG(14:1(9Z)/18:1(9Z)/16:1(9Z)); TG(14:1(9Z)/18:1(9Z)/18:1(11Z)); TG(14:1(9Z)/18:1(9Z)/18:1(9Z)); TG(14:1(9Z)/18:1(9Z)/20:1(11Z)); TG(14:1(9Z)/18:1(9Z)/20:3(5Z,8Z,11Z)); TG(14:1(9Z)/18:1(9Z)/22:1(13Z)); TG(14:1(9Z)/18:1(9Z)/24:1(15Z)); TG(14:1(9Z)/18:1(9Z)/18:2(9Z,12Z)); TG(14:1(9Z)/18:1(9Z)/18:3(6Z,9Z,12Z)); TG(14:1(9Z)/18:1(9Z)/20:2n6); TG(14:1(9Z)/18:1(9Z)/20:3n6); TG(14:1(9Z)/18:1(9Z)/20:4(5Z,8Z,11Z,14Z)); TG(14:1(9Z)/18:1(9Z)/22:2(13Z,16Z)); TG(14:1(9Z)/18:1(9Z)/22:4(7Z,10Z,13Z,16Z)); TG(14:1(9Z)/18:1(9Z)/22:5(4Z,7Z,10Z,13Z,16Z)); TG(14:1(9Z)/18:1(9Z)/18:3(9Z,12Z,15Z)); TG(14:1(9Z)/18:1(9Z)/18:4(6Z,9Z,12Z,15Z)); TG(14:1(9Z)/18:1(9Z)/20:4(8Z,11Z,14Z,17Z)); TG(14:1(9Z)/18:1(9Z)/20:5(5Z,8Z,11Z,14Z,17Z)); TG(14:1(9Z)/18:1(9Z)/22:5(7Z,10Z,13Z,16Z,19Z)); TG(14:1(9Z)/18:1(9Z)/22:6(4Z,7Z,10Z,13Z,16Z,19Z)); TG(14:1(9Z)/18:1(9Z)/O-18:0); TG(14:1(9Z)/20:1(11Z)/14:1(9Z)); TG(14:1(9Z)/20:1(11Z)/16:1(9Z)); TG(14:1(9Z)/20:1(11Z)/18:1(11Z)); TG(14:1(9Z)/20:1(11Z)/18:1(9Z)); TG(14:1(9Z)/20:1(11Z)/20:1(11Z)); TG(14:1(9Z)/20:1(11Z)/20:3(5Z,8Z,11Z))

Protein: Protein disulfide-isomerase (gene P4HB, UniProt P07237, HMDBP02802, locus 17q25); also called Cellular thyroid hormone-binding protein, PDI, Prolyl 4-hydroxylase subunit beta, p55 (part 10 of 27)